De Novo Triacylglycerol Biosynthesis TG(i-24:0/i-12:0/13:0) (PW167788)

Organism: Bos taurus
Category: Metabolic
Propagated by homology from PW043878

Summary
A triglyceride (TG, triacylglycerol, TAG, or triacylglyceride) is an ester derived from glycerol and three fatty acids. Triglycerides are the main constituents of body fat in humans and other animals, as well as vegetable fat. They are also present in the blood to enable the bidirectional transference of adipose fat and blood glucose from the liver, and are a major component of human skin oils. (Wikipedia) De novo biosynthesis of triglycerides is also known as the phosphatidic acid pathway, and it is mainly associated with the liver and adipose tissue. All membrane-localized enzymes are coloured dark green in the image. First, dihydroxyacetone phosphate (or glycerone phosphate) from glycolysis is used by the cytosolic enzyme glycerol-3-phosphate dehydrogenase [NAD(+)] to synthesize sn-glycerol 3-phosphate. Second, the mitochondrial outer membrane enzyme glycerol-3-phosphate acyltransferase esterifies an acyl-group to the sn-1 position of sn-glycerol 3-phosphate to form 1-acyl-sn-glycerol 3-phosphate (lysophosphatidic acid or LPA). The next three steps are localized to the endoplasmic reticulum membrane. The enzyme 1-acyl-sn-glycerol-3-phosphate acyltransferase converts LPA into phosphatidic acid (1,2-diacyl-sn-glycerol 3-phosphate) by esterifying an acyl-group to the sn-2 position of the glycerol backbone. Next, magnesium-dependent phosphatidate phosphatase catalyzes the conversion of phosphatidic acid into diacylglycerol. Last, the enzyme diacylglycerol O-acyltransferase synthesizes triacylglycerol from diacylglycerol and a fatty acyl-CoA.

Reactions among these elements
1. Dihydroxyacetone phosphate + NADH => Glycerol 3-phosphate + NAD; enzyme: Glycerol-3-phosphate dehydrogenase [NAD(+)], cytoplasmic (GPD1)
2. Isotetracosanoyl-CoA + Glycerol 3-phosphate => Coenzyme A + LysoPA(i-24:0/0:0); enzyme: Glycerol-3-phosphate acyltransferase (GNPAT)
3. LysoPA(i-24:0/0:0) + Isododecanoyl-CoA => Coenzyme A + PA(i-24:0/i-12:0); enzyme: 1-Acyl-sn-glycerol-3-phosphate acyltransferase (AGPAT1)
4. PA(i-24:0/i-12:0) + Water => DG(i-24:0/i-12:0/0:0) + Phosphate; enzyme: Phosphatidate phosphatase
5. DG(i-24:0/i-12:0/0:0) + Tridecanoyl-CoA => TG(i-24:0/i-12:0/13:0) + Coenzyme A; enzyme: Diacylglycerol O-acyltransferase

Proteins
Glycerol-3-phosphate dehydrogenase [NAD(+)], cytoplasmic (GPD1, Q5EA88)

Metabolites
Coenzyme A; DG(i-24:0/i-12:0/0:0); Dihydroxyacetone phosphate; Glycerol 3-phosphate; Hydrogen Ion; Isododecanoyl-CoA; Isotetracosanoyl-CoA; LysoPA(i-24:0/0:0); NAD; NADH; PA(i-24:0/i-12:0); Phosphate; TG(i-24:0/i-12:0/13:0); Tridecanoyl-CoA; Water